One subsystem of Path2Models BMID000000141548, a genome-scale metabolic model of Mycobacterium smegmatis (strain ATCC 700084 / mc(2)155): 3 reactions and 6 genes.
The model assigns no subsystems; reactions are grouped by the KEGG pathway of their KEGG reaction, so a group may be only a fragment of its pathway. Arrows are two-way because the pipeline did not curate directions.

reaction | equation | compartment | EC | gene rule | PMID
4-(2-Aminoethyl)-1,2-benzenediol:oxygen oxidoreductase(deaminating)(flavin-containing) | H2O + dopamine + dioxygen <=> 3,4-dihydroxyphenylacetaldehyde + NH4(+) + hydrogen peroxide | intracellular | 1.4.3.21, 1.4.3.4, 1.4.3.6, 1.4.9.2 | MSMEG_2035 or MSMEG_2526 or MSMEG_3847 | -
L-Tyrosine:oxygen oxidoreductase (deaminating) | H(+) + H2O + dioxygen + L-tyrosine zwitterion <=> H(+) + NH4(+) + 3-(4-hydroxyphenyl)pyruvate + hydrogen peroxide | intracellular | 1.4.3.2 | MSMEG_1491 or MSMEG_3206 or MSMEG_6351 | -
L-tyrosine:2-oxoglutarate aminotransferase | 2-oxoglutarate + L-tyrosine zwitterion <=> 3-(4-hydroxyphenyl)pyruvate + L-glutamate | intracellular | 2.6.1.1, 2.6.1.5, 2.6.1.57, 2.6.1.9 | MSMEG_1491 or MSMEG_3206 or MSMEG_6351 | -

Subsystem: Isoquinoline alkaloid biosynthesis